Pathway: Histidine metabolism - Haemophilus influenzae R2846 (nontypeable)
KEGG pathway hie00340
Organism: Haemophilus influenzae R2846 (nontypeable) (Prokaryotes > Bacteria > other Gammaproteobacteria > Haemophilus)
Derived from the reference map by orthology, which does not show that the pathway is active here.
Class: Metabolism > Amino acid metabolism

[Histidine biosynthesis, PRPP => histidine (module M00026, complete in this genome)]
Step 1: 5-Phospho-alpha-D-ribose 1-diphosphate <=> 1-(5-Phospho-D-ribosyl)-ATP. 1-(5-Phospho-D-ribosyl)-ATP + Diphosphate <=> ATP + 5-Phospho-alpha-D-ribose 1-diphosphate (R01071, EC 2.4.2.17). Catalysed by ATP phosphoribosyltransferase: hisG (R2846_0111).
Step 2: 1-(5-Phospho-D-ribosyl)-ATP => Phosphoribosyl-AMP. 1-(5-Phospho-D-ribosyl)-ATP + H2O <=> Phosphoribosyl-AMP + Diphosphate (R04035, EC 3.6.1.31). Catalysed by phosphoribosyl-AMP cyclohydrolase / phosphoribosyl-ATP pyrophosphohydrolase: hisIE (R2846_0104).
Step 3: Phosphoribosyl-AMP => 5-(5-Phospho-D-ribosylaminoformimino)-1-(5-phosphoribosyl)-imidazole-4-carboxamide. Phosphoribosyl-AMP + H2O <=> 5-(5-Phospho-D-ribosylaminoformimino)-1-(5-phosphoribosyl)-imidazole-4-carboxamide (R04037, EC 3.5.4.19). Catalysed by phosphoribosyl-AMP cyclohydrolase / phosphoribosyl-ATP pyrophosphohydrolase: hisIE.
Step 4: 5-(5-Phospho-D-ribosylaminoformimino)-1-(5-phosphoribosyl)-imidazole-4-carboxamide <=> N-(5'-Phospho-D-1'-ribulosylformimino)-5-amino-1-(5''-phospho-D-ribosyl)-4-imidazolecarboxamide (R04640, EC 5.3.1.16). Catalysed by phosphoribosylformimino-5-aminoimidazole carboxamide ribotide isomerase: hisA (R2846_0106).
Step 5: N-(5'-Phospho-D-1'-ribulosylformimino)-5-amino-1-(5''-phospho-D-ribosyl)-4-imidazolecarboxamide => D-erythro-1-(Imidazol-4-yl)glycerol 3-phosphate. N-(5'-Phospho-D-1'-ribulosylformimino)-5-amino-1-(5''-phospho-D-ribosyl)-4-imidazolecarboxamide + L-Glutamine <=> D-erythro-1-(Imidazol-4-yl)glycerol 3-phosphate + 1-(5'-Phosphoribosyl)-5-amino-4-imidazolecarboxamide + L-Glutamate (R04558, EC 4.3.2.10). Catalysed by imidazole glycerol-phosphate synthase subunit HisF: hisF (R2846_0105); imidazole glycerol-phosphate synthase subunit HisH: hisH (R2846_0107).
Step 6: D-erythro-1-(Imidazol-4-yl)glycerol 3-phosphate => 3-(Imidazol-4-yl)-2-oxopropyl phosphate. D-erythro-1-(Imidazol-4-yl)glycerol 3-phosphate <=> 3-(Imidazol-4-yl)-2-oxopropyl phosphate + H2O (R03457, EC 4.2.1.19). Catalysed by imidazoleglycerol-phosphate dehydratase / histidinol-phosphatase: hisB (R2846_0108).
Step 7: 3-(Imidazol-4-yl)-2-oxopropyl phosphate <=> L-Histidinol phosphate. L-Histidinol phosphate + 2-Oxoglutarate <=> 3-(Imidazol-4-yl)-2-oxopropyl phosphate + L-Glutamate (R03243, EC 2.6.1.9). Catalysed by histidinol-phosphate aminotransferase: hisC (R2846_0109), hisC2 (R2846_1176).
Step 8: L-Histidinol phosphate => L-Histidinol. L-Histidinol phosphate + H2O <=> L-Histidinol + Orthophosphate (R03013, EC 3.1.3.15). Catalysed by imidazoleglycerol-phosphate dehydratase / histidinol-phosphatase: hisB.
Step 9: L-Histidinol => L-Histidinal. L-Histidinol + NAD+ <=> L-Histidinal + NADH + H+ (R03012, EC 1.1.1.23). Catalysed by histidinol dehydrogenase: hisD (R2846_0110).
Step 10: L-Histidinal => L-Histidine. L-Histidinal + H2O + NAD+ <=> L-Histidine + NADH + H+ (R01163, EC 1.1.1.23). Catalysed by histidinol dehydrogenase: hisD.

[Modules complete in this genome]
- Histidine biosynthesis, PRPP => histidine (M00026)
